One subsystem of Bacteroides sp. D2 (cgj-tang/MAMBO_MCMC_run), a genome-scale metabolic model of Bacteroides sp. D2: 5 reactions and 7 genes.
The model file names no subsystems; reactions are grouped by the subsystem or pathway that their identifiers have in BiGG, VMH, KEGG or MetaCyc, so a group may be only a fragment of its pathway.

- L-aspartate(1-) + FMN → Reduced FMN + H+ + Iminoaspartate in the cytosol. L-aspartate oxidase (EC 1.4.3.16), encoded by 556259.3.peg.1899 [g145].
- ATP + Deamino-NAD+ + L-glutamine + H2O → AMP + L-glutamate(1-) + H+ + NAD+ + Diphosphate in the cytosol. NAD synthase (glutamine-hydrolysing) (EC 6.3.5.1), encoded by 0000000.0.peg.655 [g564].
- H2O + Nicotinate D-ribonucleotide → Nicotinate D-ribonucleoside + phosphate in the cytosol. Nicotinate D-ribonucleotide phosphohydrolase (EC 3.1.3.5), encoded by 0000000.0.peg.377 [g3] or (0000000.0.peg.4855 [g580] and 0000000.0.peg.4856 [g581]).
- H+ + Nicotinate + alpha-D-Ribose 1-phosphate ⇌ Nicotinate D-ribonucleoside + phosphate in the cytosol. nucleotide phosphatase (EC 2.4.2.1), encoded by 0000000.0.peg.1000 [g286] or 0000000.0.peg.4804 [g287].
- phosphate + N-Ribosylnicotinamide ⇌ H+ + Nicotinamide + alpha-D-Ribose 1-phosphate in the cytosol. purine-nucleoside phosphorylase (EC 3.4.2.1), encoded by 0000000.0.peg.1000 [g286] or 0000000.0.peg.4804 [g287].

Subsystem: NAD Metabolism